# Cardiolipin Biosynthesis CL(i-12:0/a-13:0/i-15:0/a-21:0) (SMP0049611, PW050519)

Organism: Homo sapiens
Category: Disease

## Description
Cardiolipin (CL) is an important component of the inner mitochondrial membrane where it constitutes about 20% of the total lipid composition. It is essential for the optimal function of numerous enzymes that are involved in mitochondrial energy metabolism. (Wikipedia) Cardiolipin biosynthesis occurs mainly in the mitochondria, but there also exists an alternative synthesis route for CDP-diacylglycerol that takes place in the endoplasmic reticulum. This second route may supplement this pathway. All membrane-localized enzymes are coloured dark green in the image. First, dihydroxyacetone phosphate (or glycerone phosphate) from glycolysis is used by the cytosolic enzyme glycerol-3-phosphate dehydrogenase [NAD(+)] to synthesize sn-glycerol 3-phosphate. Second, the mitochondrial outer membrane enzyme glycerol-3-phosphate acyltransferase esterifies an acyl-group to the sn-1 position of sn-glycerol 3-phosphate to form 1-acyl-sn-glycerol 3-phosphate (lysophosphatidic acid or LPA). Third, the enzyme 1-acyl-sn-glycerol-3-phosphate acyltransferase converts LPA into phosphatidic acid (PA or 1,2-diacyl-sn-glycerol 3-phosphate) by esterifying an acyl-group to the sn-2 position of the glycerol backbone. PA is then transferred to the inner mitochondrial membrane to continue cardiolipin synthesis. Fourth, magnesium-dependent phosphatidate cytidylyltransferase catalyzes the conversion of PA into CDP-diacylglycerol. Fifth, CDP-diacylglycerol--glycerol-3-phosphate 3-phosphatidyltransferase synthesizes phosphatidylglycerophosphate (PGP). Sixth, phosphatidylglycerophosphatase and protein-tyrosine phosphatase dephosphorylates PGP to form phosphatidylglycerol (PG). Last, cardiolipin synthase catalyzes the synthesis of cardiolipin by transferring a phosphatidyl group from a second CDP-diacylglycerol to PG. It requires a divalent metal cation cofactor. Newly synthesized cardiolipins undergo remodeling, a process carried out by the enzyme tafazzin. A mutated tafazzin gene disrupts this post-synthetic remodeling and causes Barth syndrome (BTHS), an X-linked human disease (PMID: 16973164). BTHS patients seem to lack acyl specificity and consequently, many potential cardiolipin species can exist (PMID: 16226238).

## Proteins
Phosphatidate cytidylyltransferase 2 (CDS2, O95674); Cardiolipin synthase (CRLS1, Q9UJA2); CDP-diacylglycerol--glycerol-3-phosphate 3-phosphatidyltransferase, mitochondrial (PGS1, Q32NB8); Glycerol-3-phosphate acyltransferase 1, mitochondrial (GPAM, Q9HCL2); Glycerol-3-phosphate dehydrogenase [NAD(+)], cytoplasmic (GPD1, P21695); Phosphatidylglycerophosphatase and protein-tyrosine phosphatase 1 (PTPMT1, Q8WUK0); 1-acyl-sn-glycerol-3-phosphate acyltransferase epsilon (AGPAT5, Q9NUQ2)

## Metabolites
Anteisotridecanoyl-CoA; CDP-DG(i-12:0/a-13:0); CDP-DG(i-15:0/a-21:0); CL(i-12:0/a-13:0/i-15:0/a-21:0); Coenzyme A; Cytidine monophosphate; Cytidine triphosphate; Dihydroxyacetone phosphate; Glycerol 3-phosphate; Hydrogen Ion; Isododecanoyl-CoA; LPA(i-12:0/0:0); NAD; NADH; PA(i-12:0/a-13:0); PG(i-12:0/a-13:0); PGP(i-12:0/a-13:0); Phosphate; Pyrophosphate; Water

## Steps
1. NADH + Dihydroxyacetone phosphate + Hydrogen Ion => NAD + Glycerol 3-phosphate; catalysed by Glycerol-3-phosphate dehydrogenase [NAD(+)], cytoplasmic (GPD1)
2. Isododecanoyl-CoA + Glycerol 3-phosphate => Coenzyme A + LPA(i-12:0/0:0); catalysed by Glycerol-3-phosphate acyltransferase 1, mitochondrial (GPAM)
3. LPA(i-12:0/0:0) + Anteisotridecanoyl-CoA => Coenzyme A + PA(i-12:0/a-13:0); catalysed by 1-acyl-sn-glycerol-3-phosphate acyltransferase epsilon (AGPAT5)
4. Cytidine triphosphate + PA(i-12:0/a-13:0) => CDP-DG(i-12:0/a-13:0) + Pyrophosphate; catalysed by Phosphatidate cytidylyltransferase 2 (CDS2); EC 2.7.7.41
5. CDP-DG(i-12:0/a-13:0) + Glycerol 3-phosphate => Cytidine monophosphate + PGP(i-12:0/a-13:0); catalysed by CDP-diacylglycerol--glycerol-3-phosphate 3-phosphatidyltransferase, mitochondrial (PGS1); EC 2.7.8.5
6. Water + PGP(i-12:0/a-13:0) => PG(i-12:0/a-13:0) + Phosphate; catalysed by Phosphatidylglycerophosphatase and protein-tyrosine phosphatase 1 (PTPMT1)
7. CDP-DG(i-15:0/a-21:0) + PG(i-12:0/a-13:0) => Cytidine monophosphate + CL(i-12:0/a-13:0/i-15:0/a-21:0); catalysed by Cardiolipin synthase (CRLS1)

## Linked pathways
Glycolysis via Dihydroxyacetone phosphate

## References
PMID 16678169, PMID 21173190, PMID 22409430, PMID 18238778, PMID 16460752, PMID 24549054, PMID 7772607, PMID 14702039, PMID 17974005